Drug metabolism in Staphylococcus aureus subsp aureus IS 122
Subsystem of AGORA2 Staphylococcus aureus subsp aureus IS 122, a genome-scale metabolic model of Staphylococcus aureus subsp aureus IS 122, version 2.01. It holds 4 reactions and 3 genes.

1. 5-aminosalicylic acid acetylation (AC5ASAe)
   5-Aminosalicylic Acid (Mesalamine) [extracellular space] + Acetyl-CoA [cytosol] → N-Acetyl-5-Aminosalicylic Acid [extracellular space] + CoA [cytosol]
   Genes: 904783.3.1127_49.peg

2. Glycerone Phosphate Phosphohydrolase (Fostamatinib) (ALKP_R788e)
   O2 [extracellular space] + R788 (Fostamatinib) [extracellular space] → CO2 [extracellular space] + H+ [cytosol] + phosphate [cytosol] + R406 [extracellular space]
   Genes: 904783.3.908.peg

3. Cytidine Deaminase (Gemcitabine) (DFDCYTDD)
   Gemcitabine + H2O + H+ → 2,2-Difluorodeoxyuridine + Ammonium  (cytosol)
   Genes: 904783.3.1199.peg

4. 5-aminosalicylic acid acetylation (ISNZDAe)
   Acetyl-CoA [cytosol] + Isoniazid [extracellular space] ⇌ N-Acetylisoniazid [extracellular space] + CoA [cytosol]
   Genes: 904783.3.1127_49.peg